One subsystem of 1841133.4 (emmamglass/bacterialvaginosis_interactions), a genome-scale metabolic model of Gardnerella sp. 26-12: 36 reactions and 34 genes.
The model file names no subsystems; reactions are grouped by the subsystem or pathway that their identifiers have in BiGG, VMH, KEGG or MetaCyc, so a group may be only a fragment of its pathway.
Gene identifiers with a prefix, such as bla:BLA_0674, appear to be sequence matches in KEGG and can belong to other species.

1. OPRT, EC 2.4.2.10
   Orotidylic acid + PPi + H+ ⇌ Orotate + PRPP  (cytosol)
   Genes: bla:BLA_0674 or gva:HMPREF0424_0921

2. UMP diphosphorylase, EC 2.4.2.9
   Uracil + PRPP → PPi + H+ + UMP  (cytosol)
   Genes: gva:HMPREF0424_0079

3. Ump Kinase, EC 2.7.4.14, 2.7.4.22, 2.7.4.4
   ATP + H+ + UMP ⇌ UDP + ADP  (cytosol)
   Genes: gva:HMPREF0424_0807 or ske:Sked_19860

4. Rxnqt-4150, EC 3.1.3.5
   H2O + UMP → Phosphate + Uridine  (cytosol)
   Genes: bana:BARAN1_0251

5. Uridine:Phosphate Alpha-D-Ribosyltransferase, EC 2.4.2.2, 2.4.2.3
   Uridine + Phosphate ⇌ Uracil + Ribose 1-phosphate  (cytosol)
   Genes: atm:ANT_25940

6. deoxyuridine:orthophosphate 2-deoxy-D-ribosyltransferase, EC 2.4.2.1, 2.4.2.23, 2.4.2.3
   Deoxyuridine + Phosphate ⇌ Uracil + deoxyribose-1-phosphate  (cytosol)
   Genes: atm:ANT_25940

7. Cytidine Deaminase, EC 3.5.4.5
   Cytidine + H2O + H+ ⇌ NH3 + Uridine  (cytosol)
   Genes: gva:HMPREF0424_0498

8. (S)-dihydroorotate:quinone oxidoreductase, EC 1.3.5.2
   S-Dihydroorotate + Chinone ⇌ Quinol + Orotate  (cytosol)
   Genes: gva:HMPREF0424_0305

9. (S)-Dihydroorotate:Nad+ Oxidoreductase, EC 1.3.1.14, 1.3.3.2
   NAD + S-Dihydroorotate ⇌ NADH + H+ + Orotate  (cytosol)
   Genes: gva:HMPREF0424_0923

10. CARBPSYN-RXN, EC 6.3.5.5
   H2O + 2 ATP + L-Glutamine + H2CO3 → Carbamoylphosphate + 2 ADP + Phosphate + L-Glutamate + 2 H+  (cytosol)
   Genes: gva:HMPREF0424_0918 or gva:HMPREF0424_0917 or haxi:HAALTHF_04080n

11. ASPCARBTRANS-RXN, EC 2.1.3.2
   L-Aspartate + Carbamoylphosphate → Phosphate + H+ + N-Carbamoyl-L-aspartate  (cytosol)
   Genes: gva:HMPREF0424_0927

12. Dihydroorotase, EC 3.5.2.3
   N-Carbamoyl-L-aspartate + H+ ⇌ H2O + S-Dihydroorotate  (cytosol)
   Genes: gva:HMPREF0424_0926

13. ODCase, EC 4.1.1.23
   H+ + Orotidylic acid → UMP + CO2  (cytosol)
   Genes: gva:HMPREF0424_0925 or gva:HMPREF0424_0916

14. ATP:pseudouridine 5'-phosphotransferase, EC 2.7.1.83
   Pseudouridine + ATP ⇌ Pseudouridine 5'-phosphate + ADP + H+  (cytosol)
   Genes: gva:HMPREF0424_0317

15. Cytidylate Kinase, EC 2.7.4.14, 2.7.4.25
   ATP + CMP + H+ ⇌ CDP + ADP  (cytosol)
   Genes: ske:Sked_19860

16. 2'-Deoxycytidine diphosphate:oxidized-thioredoxin 2'-oxidoreductase, EC 1.17.4.1
   CDP + trdrd ⇌ H2O + dCDP + trdox  (cytosol)
   Genes: gva:HMPREF0424_0176 or kcr:Kcr_0134 or gva:HMPREF0424_0177

17. Cytidylate Kinase, EC 2.7.4.14, 2.7.4.25
   dCMP + ATP + H+ ⇌ dCDP + ADP  (cytosol)
   Genes: ske:Sked_19860

18. Thioredoxin Reductase (Nadph), EC 1.6.4.5, 1.8.1.9
   NADPH + H+ + trdox ⇌ NADP + trdrd  (cytosol)
   Genes: sfu:Sfum_3874 or ffa:FFWV33_10370 or myv:G155_14230 or gva:HMPREF0424_0054

19. 2'-Deoxyuridine 5'-diphosphate:oxidized-thioredoxin, EC 1.17.4.1
   UDP + trdrd ⇌ dUDP + H2O + trdox  (cytosol)
   Genes: gva:HMPREF0424_0176 or kcr:Kcr_0134 or gva:HMPREF0424_0177

20. ATP:dUMP phosphotransferase, EC 2.7.4.4, 2.7.4.9
   ATP + H+ + dUMP ⇌ ADP + dUDP  (cytosol)
   Genes: gva:HMPREF0424_1272

21. Atp:Dudp Phosphotransferase, EC 2.7.4.6
   ATP + dUDP ⇌ ADP + dUTP  (cytosol)

22. Dutp Pyrophosphatase, EC 3.6.1.19, 3.6.1.23
   dUTP + H2O → PPi + 2 H+ + dUMP  (cytosol)
   Genes: gva:HMPREF0424_0703 or cst:CLOST_0588 or gva:HMPREF0424_0340

23. 5,10-Methylenetetrahydrofolate:dUMP C-methyltransferase, EC 2.1.1.45
   dUMP + 5-10-Methylenetetrahydrofolate → dTMP + Dihydrofolate  (cytosol)
   Genes: gva:HMPREF0424_0404

24. 5'-nucleotidase (dTMP), EC 3.1.3.35, 3.1.3.5
   H2O + dTMP → Thymidine + Phosphate  (cytosol)
   Genes: bana:BARAN1_0251

25. Thymidylate Kinase, EC 2.7.4.12, 2.7.4.13, 2.7.4.9
   ATP + H+ + dTMP ⇌ dTDP + ADP  (cytosol)
   Genes: gva:HMPREF0424_1272

26. Atp:Dtdp Phosphotransferase, EC 2.7.4.6
   ATP + dTDP ⇌ TTP + ADP  (cytosol)

27. 5'-Nucleotidase (Dump), EC 3.1.3.5
   H2O + dUMP → Phosphate + Deoxyuridine  (cytosol)
   Genes: bana:BARAN1_0251

28. Deoxycytidine aminohydrolase, EC 3.5.4.14, 3.5.4.5
   Deoxycytidine + H2O + H+ ⇌ NH3 + Deoxyuridine  (cytosol)
   Genes: gva:HMPREF0424_0498

29. Dctp Deaminase, EC 3.5.4.13
   dCTP + H2O + H+ ⇌ NH3 + dUTP  (cytosol)
   Genes: gva:HMPREF0424_1348

30. Cytidine-5'-Monophosphate Phosphoribohydrolase, EC 3.2.2.10
   H2O + CMP ⇌ Cytosine + alpha-D-Ribose 5-phosphate  (cytosol)
   Genes: xpo:XPG1_2741

31. P1,P4-Bis(5'-Uridyl)-Tetraphosphate Uridylohydrolase, EC 3.6.1.17
   UppppU + H2O → UTP + H+ + UMP  (cytosol)
   Genes: pas:Pars_2202

32. CTP synthase, EC 6.3.4.2
   UTP + H2O + ATP + L-Glutamine → CTP + ADP + Phosphate + L-Glutamate + 2 H+  (cytosol)
   Genes: gva:HMPREF0424_0382

33. CTP aminohydrolase, EC 3.5.4.13
   H2O + CTP + H+ ⇌ NH3 + UTP  (cytosol)
   Genes: gva:HMPREF0424_1348

34. Utp:Ammonia Ligase (Adp-Forming), EC 6.3.4.2
   ATP + NH3 + UTP → ADP + Phosphate + CTP + 2 H+  (cytosol)
   Genes: gva:HMPREF0424_0382

35. 5'-Nucleotidase (Dcmp), EC 3.1.3.-, 3.1.3.5
   H2O + dCMP → Phosphate + Deoxycytidine  (cytosol)
   Genes: bana:BARAN1_0251

36. Cytidine-5'-Monophosphate Phosphohydrolase, EC 3.1.3.5, 3.1.3.91
   H2O + CMP → Phosphate + Cytidine  (cytosol)
   Genes: bana:BARAN1_0251

Genes: bla:BLA_0674, gva:HMPREF0424_0921, gva:HMPREF0424_0305, gva:HMPREF0424_0382, gva:HMPREF0424_0918, gva:HMPREF0424_0917, haxi:HAALTHF_04080n, gva:HMPREF0424_0925, gva:HMPREF0424_0916, gva:HMPREF0424_0317, sfu:Sfum_3874, ffa:FFWV33_10370, myv:G155_14230, gva:HMPREF0424_0054, gva:HMPREF0424_0404, gva:HMPREF0424_0926, gva:HMPREF0424_0807, ske:Sked_19860, atm:ANT_25940, gva:HMPREF0424_0703, cst:CLOST_0588, gva:HMPREF0424_0340, gva:HMPREF0424_0498, gva:HMPREF0424_1348, xpo:XPG1_2741, gva:HMPREF0424_0176, kcr:Kcr_0134, gva:HMPREF0424_0177, gva:HMPREF0424_0079, pas:Pars_2202, gva:HMPREF0424_0927, bana:BARAN1_0251, gva:HMPREF0424_1272, gva:HMPREF0424_0923

Subsystem: Pyrimidine metabolism